Isobutyryl-CoA to Propionyl-CoA Module|Isoleucine degradation|Acetone Butanol Ethanol Synthesis|Acetyl-CoA fermentation to Butyrate|Valine degradation in an organism or community that the file does not name
Subsystem of MEintmetabat1719Balanced (celawson87/reverseEcology), a genome-scale metabolic model of an organism or community that the file does not name. It holds 3 reactions and 17 genes.

1. Butanoyl-CoA:(acceptor) 2,3-oxidoreductase, EC 1.3.1.44, 1.3.99.2
   NAD + Butyryl-CoA → H+ + Crotonyl-CoA + NADH  (cytoplasm)
   Genes: kb|g.236100.CDS.1374 or kb|g.236100.CDS.1082 or kb|g.236100.CDS.977 or kb|g.236100.CDS.464 or kb|g.236100.CDS.281 or kb|g.236100.CDS.790 or kb|g.236100.CDS.1591 or kb|g.236100.CDS.1230 or kb|g.236100.CDS.1127 or kb|g.236100.CDS.415 or kb|g.236100.CDS.1589 or kb|g.236100.CDS.1420 or kb|g.236100.CDS.1129 or kb|g.236100.CDS.327 or kb|g.236100.CDS.855 or kb|g.236100.CDS.948 or kb|g.236100.CDS.52

2. 2-Methylpropanoyl-CoA:oxygen 2,3-oxidoreductase, EC 1.3.99.2
   O2 + 2 Isobutyryl-CoA → 2 H2O + 2 Methacrylyl-CoA  (cytoplasm)
   Genes: kb|g.236100.CDS.1374 or kb|g.236100.CDS.1082 or kb|g.236100.CDS.977 or kb|g.236100.CDS.464 or kb|g.236100.CDS.281 or kb|g.236100.CDS.790 or kb|g.236100.CDS.1591 or kb|g.236100.CDS.1230 or kb|g.236100.CDS.1127 or kb|g.236100.CDS.415 or kb|g.236100.CDS.1589 or kb|g.236100.CDS.1420 or kb|g.236100.CDS.1129 or kb|g.236100.CDS.327 or kb|g.236100.CDS.855 or kb|g.236100.CDS.948 or kb|g.236100.CDS.52

3. (S)-2-methylbutanoyl-CoA:oxygen 2,3-oxidoreductase, EC 1.3.99.2
   O2 + 2 2-Methylbutyryl-CoA → 2 H2O + 2 Tiglyl-CoA  (cytoplasm)
   Genes: kb|g.236100.CDS.1374 or kb|g.236100.CDS.1082 or kb|g.236100.CDS.977 or kb|g.236100.CDS.464 or kb|g.236100.CDS.281 or kb|g.236100.CDS.790 or kb|g.236100.CDS.1591 or kb|g.236100.CDS.1230 or kb|g.236100.CDS.1127 or kb|g.236100.CDS.415 or kb|g.236100.CDS.1589 or kb|g.236100.CDS.1420 or kb|g.236100.CDS.1129 or kb|g.236100.CDS.327 or kb|g.236100.CDS.855 or kb|g.236100.CDS.948 or kb|g.236100.CDS.52